One subsystem of 1950450.0 (lanl/friendlyNets), a genome-scale metabolic model of Bacteroidales bacterium UBA2716: 7 reactions and 9 genes.
The model file names no subsystems; reactions are grouped by the subsystem or pathway that their identifiers have in BiGG, VMH, KEGG or MetaCyc, so a group may be only a fragment of its pathway.

- Phosphate + Oxaloacetate + H+ <=> H2O + CO2 + Phosphoenolpyruvate in the cytosol. phosphate:oxaloacetate carboxy-lyase (adding phosphate;phosphoenolpyruvate-forming) (EC 4.1.1.31), encoded by MDA3823635.1.
- D-Lactate + NAD <=> NADH + Pyruvate + H+ in the cytosol. (R)-Lactate:NAD+ oxidoreductase (EC 1.1.1.28), encoded by MDA3821130.1.
- 2 Cytochrome c3+ + L-Lactate <=> 2 Cytochrome c2+ + Pyruvate + 2 H+ in the cytosol. (S)-Lactate:ferricytochrome-c 2-oxidoreductase (EC 1.1.2.3), encoded by MDA3822719.1.
- ATP + Phosphate + Pyruvate => PPi + AMP + Phosphoenolpyruvate + 2 H+ in the cytosol. ATP:pyruvate,phosphate phosphotransferase (EC 2.7.9.1), encoded by MDA3822862.1 or MDA3823841.1.
- L-Lactaldehyde + H2O + NAD <=> NADH + 2 H+ + L-Lactate in the cytosol. (S)-lactaldehyde:NAD+ oxidoreductase (EC 1.2.1.-, 1.2.1.21, 1.2.1.22), encoded by MDA3821123.1.
- NADP + L-Malate => NADPH + CO2 + Pyruvate in the cytosol. (S)-Malate:NADP+ oxidoreductase(oxaloacetate-decarboxylating) (EC 1.1.1.40), encoded by MDA3822297.1.
- Acetyl-CoA + Formate => CoA + Pyruvate in the cytosol. Acetyl-CoA:formate C-acetyltransferase (EC 2.3.1.54), encoded by MDA3822853.1 or MDA3822154.1.

Subsystem: Pyruvate metabolism